Lactobacillus parabuchneri strain FAM21834 (Tjmoutinho/Lactobacillus): Retinol metabolism
Organism: Lentilactobacillus parabuchneri
4 reactions and 6 genes.
The model file names no subsystems; reactions are grouped by the subsystem or pathway that their identifiers have in BiGG, VMH, KEGG or MetaCyc, so a group may be only a fragment of its pathway.

- Palmitoyl-CoA + Retinol ⇌ CoA + Retinol palmitate in the cytosol. Palmitoyl-CoA:retinol O-acyltransferase (EC 2.3.1.76), encoded by 152331_._20_._peg_._2010.
- Retinol + Acyl-CoA ⇌ CoA + H+ + Retinyl ester in the cytosol. Acyl-CoA:retinol O-acyltransferase (EC 2.3.1.76), encoded by 152331_._20_._peg_._2010.
- NAD + Retinol ⇌ NADH + H+ + Retinal in the cytosol. Retinol:NAD+ oxidoreductase (EC 1.1.1.1, 1.1.1.105), encoded by 152331_._20_._peg_._1281 or 152331_._20_._peg_._1597 or 152331_._20_._peg_._1994 or 152331_._20_._peg_._2194 or 152331_._20_._peg_._64.
- Palmitoyl-CoA + 11-cis-Retinol ⇌ CoA + 11-cis-Retinyl palmitate in the cytosol. Palmitoyl-CoA:retinol O-acyltransferase (EC 2.3.1.76), encoded by 152331_._20_._peg_._2010.

Genes: 152331_._20_._peg_._2010, 152331_._20_._peg_._1281, 152331_._20_._peg_._1597, 152331_._20_._peg_._1994, 152331_._20_._peg_._2194, 152331_._20_._peg_._64